Terpenoid backbone biosynthesis - Rhodopseudomonas sp. P1
KEGG pathway rhoe00900
Organism: Rhodopseudomonas sp. P1 (Prokaryotes > Bacteria > Alphaproteobacteria > Rhodopseudomonas)
Genes are placed on KEGG's reference pathway by orthology. The organism may not use every step.
Only part of this genome's gene assignments is listed here.
Class: Metabolism > Metabolism of terpenoids and polyketides

Terpenoids, also known as isoprenoids, are a large class of natural products consisting of isoprene (C5) units. There are two biosynthetic pathways, the mevalonate pathway and the non-mevalonate pathway or the MEP/DOXP pathway, for the terpenoid building blocks: isopentenyl diphosphate (IPP) and dimethylallyl diphosphate (DMAPP). The action of prenyltransferases then generates higher-order building blocks: geranyl diphosphate (GPP), farsenyl diphosphate (FPP), and geranylgeranyl diphosphate (GGPP), which are the precursors of monoterpenoids (C10), sesquiterpenoids (C15), and diterpenoids (C20), respectively. Condensation of these building blocks gives rise to the precursors of sterols (C30) and carotenoids (C40). The MEP/DOXP pathway is absent in higher animals and fungi, but in green plants the MEP/DOXP and mevalonate pathways co-exist in separate cellular compartments. The MEP/DOXP pathway, operating in the plastids, is responsible for the formation of essential oil monoterpenes and linalyl acetate, some sesquiterpenes, diterpenes, and carotenoids and phytol. The mevalonate pathway, operating in the cytosol, gives rise to triterpenes, sterols, and most sesquiterpenes.

Reactions
* Acetyl-CoA <=> Acetoacetyl-CoA. 2 Acetyl-CoA <=> CoA + Acetoacetyl-CoA (R00238, EC 2.3.1.9). Catalysed by acetyl-CoA C-acetyltransferase: LRC39_16395.
* D-Glyceraldehyde 3-phosphate + Pyruvate <=> 1-Deoxy-D-xylulose 5-phosphate. Pyruvate + D-Glyceraldehyde 3-phosphate <=> 1-Deoxy-D-xylulose 5-phosphate + CO2 (R05636, EC 2.2.1.7). Catalysed by 1-deoxy-D-xylulose-5-phosphate synthase: dxs (LRC39_05055).
* 1-Deoxy-D-xylulose 5-phosphate => 2-C-Methyl-D-erythritol 4-phosphate. 2-C-Methyl-D-erythritol 4-phosphate + NADP+ <=> 1-Deoxy-D-xylulose 5-phosphate + NADPH + H+ (R05688, EC 1.1.1.267). Catalysed by 1-deoxy-D-xylulose-5-phosphate reductoisomerase: dxr (LRC39_14685).
* 2-C-Methyl-D-erythritol 2,4-cyclodiphosphate => 1-Hydroxy-2-methyl-2-butenyl 4-diphosphate. 2-C-Methyl-D-erythritol 2,4-cyclodiphosphate + 2 Reduced ferredoxin <=> 1-Hydroxy-2-methyl-2-butenyl 4-diphosphate + H2O + 2 Oxidized ferredoxin (R08689, EC 1.17.7.1). Catalysed by (E)-4-hydroxy-3-methylbut-2-enyl-diphosphate synthase: ispG (LRC39_02640).
* 2-C-Methyl-D-erythritol 2,4-cyclodiphosphate => 1-Hydroxy-2-methyl-2-butenyl 4-diphosphate. 1-Hydroxy-2-methyl-2-butenyl 4-diphosphate + H2O + Oxidized flavodoxin <=> 2-C-Methyl-D-erythritol 2,4-cyclodiphosphate + Reduced flavodoxin (R10859, EC 1.17.7.3). Catalysed by (E)-4-hydroxy-3-methylbut-2-enyl-diphosphate synthase: ispG.
